CoA synthesis in Escherichia coli EC4402
Subsystem of AGORA2 Escherichia coli EC4402, a genome-scale metabolic model of Escherichia coli EC4402, version 2.01. It holds 13 reactions and 12 genes.

1. ATP:Pantothenate 4-Phosphotransferase (r0578), EC 2.7.1.33
   ATP + pantetheine <-> ADP + H+ + Pantetheine 4-phosphate  (cytosol)
   Genes: 1005530.3.4763_7.peg

2. Phosphopantetheine Adenylyltransferase (Ec 2.7.7.3) (PTPAT)
   ATP + H+ + Pantetheine 4-phosphate -> Dephospho-CoA + Diphosphate  (cytosol)
   Genes: 1005530.3.4383_15.peg

3. Dephospho Coenzyme A Kinase (DPCOAK), EC 2.7.1.24
   ATP + Dephospho-CoA -> ADP + CoA + H+  (cytosol)
   Genes: 1005530.3.202_12.peg

4. 2 dehydropantoate formaldehyde lyase 3 methyl 2 oxobutanoate forming (2DHPL)
   2-Dehydropantoate <-> 3-methyl-2-oxobutanoate + formaldehyde  (cytosol)
   Genes: ECEC4402_RS26705

5. 3-methyl-2-oxobutanoate hydroxymethyltransferase (MOHMT), EC 2.1.2.11
   3-methyl-2-oxobutanoate + H2O + 5,10-Methylenetetrahydrofolate -> 2-Dehydropantoate + 5,6,7,8-Tetrahydrofolate  (cytosol)
   Genes: 1005530.3.234.peg

6. 2-dehydropantoate 2-reductase (DPR), EC 1.1.1.169
   2-Dehydropantoate + H+ + NADPH -> NADP+ + (R)-Pantoate  (cytosol)
   Genes: 1005530.3.564.peg

7. pantothenate synthase (PANTS), EC 6.3.2.1
   beta-alanine + ATP + (R)-Pantoate -> AMP + H+ + (R)-Pantothenate + Diphosphate  (cytosol)
   Genes: 1005530.3.233.peg

8. Pantothenate Kinase (PNTK), EC 2.7.1.33
   ATP + (R)-Pantothenate -> D-4-Phosphopantothenate + ADP + H+  (cytosol)
   Genes: 1005530.3.4763_7.peg

9. Phosphopantothenate-Cysteine Ligase (PPNCL3), EC 6.3.2.-, 6.3.2.5
   D-4-Phosphopantothenate + ATP + L-cysteine -> N-((R)-4-Phosphopantothenoyl)-L-cysteine + AMP + H+ + Diphosphate  (cytosol)
   Genes: ECEC4402_RS24435

10. Phosphopantothenoylcysteine Decarboxylase (PPCDC), EC 4.1.1.36
   N-((R)-4-Phosphopantothenoyl)-L-cysteine + H+ -> CO2 + Pantetheine 4-phosphate  (cytosol)
   Genes: 1005530.3.4388.peg

11. (R)-4-Phosphopantothenate:L-Cysteine Ligase Ec:6.3.2.5 (r0671)
   D-4-Phosphopantothenate + CTP + L-cysteine -> N-((R)-4-Phosphopantothenoyl)-L-cysteine + CMP + H+ + Diphosphate  (cytosol)
   Genes: 1005530.3.4388.peg

12. acyl-carrier protein synthase (ACPS1), EC 2.7.8.7
   apoprotein + CoA -> acyl carrier protein + H+ + adenosine 3,5-bismonophosphate(4-)  (cytosol)
   Genes: ECEC4402_RS07180 or ECEC4402_RS18675

13. [acyl-carrier-protein] phosphodiesterase (ACPpds), EC 3.1.4.14
   acyl carrier protein + H2O -> apoprotein + H+ + Pantetheine 4-phosphate  (cytosol)
   Genes: ECEC4402_RS03065